One subsystem of iIT341 (opencobra/m_model_collection), a genome-scale metabolic model of Helicobacter pylori 26695: 8 reactions and 7 genes.
The model file names no subsystems; reactions are grouped by the subsystem or pathway that their identifiers have in BiGG, VMH, KEGG or MetaCyc, so a group may be only a fragment of its pathway.

- 2 Acetyl-CoA ⇌ CoA + Acetoacetyl-CoA in the cytosol. acetyl-CoA C-acetyltransferase (EC 2.3.1.9), encoded by HP0690.
- Acetyl-CoA + acyl carrier protein ⇌ CoA + Acetyl-ACP in the cytosol. Acetyl-CoA ACP transacylase (EC 2.3.1.-, 2.3.1.179, 2.3.1.180), encoded by HP0202.
- H+ + Malonyl-[acyl-carrier protein] + Acetyl-ACP → Acetoacetyl-ACP + CO2 + acyl carrier protein in the cytosol. beta-ketoacyl-ACP synthase (EC 2.3.1.-, 2.3.1.179, 2.3.1.180), encoded by HP0558.
- Malonyl-CoA + acyl carrier protein ⇌ Malonyl-[acyl-carrier protein] + CoA in the cytosol. Malonyl-CoA-ACP transacylase (EC 2.3.1.-, 2.3.1.0, 2.3.1.39), encoded by HP0090.
- Acetoacetyl-ACP + 12 NADPH + 17 H+ + 5 Malonyl-[acyl-carrier protein] → 6 H2O + 5 CO2 + Myristoyl-ACP (n-C14:0ACP) + 12 NADP+ + 5 acyl carrier protein in the cytosol. Fatty acid biosynthesis (n-C14:0), encoded by HP1376 and HP0561 and HP0558 and HP0195.
- Acetoacetyl-ACP + 14 NADPH + 20 H+ + 6 Malonyl-[acyl-carrier protein] → 7 H2O + 6 CO2 + 6 acyl carrier protein + Palmitoyl-ACP (n-C16:0ACP) + 14 NADP+ in the cytosol. Fatty acid biosynthesis (n-C16:0), encoded by HP0561 and HP1376 and HP0558 and HP0195.
- Acetoacetyl-ACP + 15 NADPH + 22 H+ + 7 Malonyl-[acyl-carrier protein] → 8 H2O + 7 CO2 + cis-octadec-11-enoyl-[acyl-carrier protein] (n-C18:1) + 15 NADP+ + 7 acyl carrier protein in the cytosol. Fatty acid biosynthesis (n-C18:1), encoded by HP1376 and HP0561 and HP0558 and HP0195.
- Acetyl-CoA + H+ + Malonyl-[acyl-carrier protein] → Acetoacetyl-ACP + CO2 + CoA in the cytosol. beta-ketoacyl-ACP synthase (2) (EC 2.3.1.180), encoded by HP0202.

Genes: HP0690, HP0202, HP1376, HP0561, HP0558, HP0195, HP0090

Subsystem: Membrane Lipid Metabolism